A KEGG organism pathway
Organism: Rhodococcus sp. p52 (Prokaryotes > Bacteria > Actinomycetota > Rhodococcus)
The steps and any description are KEGG's general ones. This genome's genes are matched to them by orthology.
Only part of this genome's gene assignments is listed here.

Reaction sequence 1
Step 1: Acetyl-[acyl-carrier protein] + Malonyl-[acyl-carrier protein] => Acetoacetyl-[acp]. Acetyl-[acyl-carrier protein] + Malonyl-[acyl-carrier protein] <=> Acetoacetyl-[acp] + CO2 + Acyl-carrier protein (R04355, EC 2.3.1.-). Catalysed by fatty acid synthase, bacteria type: IM25_14175.
Step 2: Acetoacetyl-[acp] => (3R)-3-Hydroxybutanoyl-[acyl-carrier protein]. (3R)-3-Hydroxybutanoyl-[acyl-carrier protein] + NADP+ <=> Acetoacetyl-[acp] + NADPH + H+ (R04533, EC 1.1.1.100, 2.3.1.-). Catalysed by 3-oxoacyl-[acyl-carrier protein] reductase: IM25_03190, IM25_04520, IM25_04675, IM25_05485, IM25_08990, IM25_12785, IM25_12955, IM25_17640; fatty acid synthase, bacteria type: IM25_14175.
Step 3: (3R)-3-Hydroxybutanoyl-[acyl-carrier protein] => But-2-enoyl-[acyl-carrier protein]. (3R)-3-Hydroxybutanoyl-[acyl-carrier protein] <=> But-2-enoyl-[acyl-carrier protein] + H2O (R04428, EC 2.3.1.-). Catalysed by fatty acid synthase, bacteria type: IM25_14175.
Step 4: But-2-enoyl-[acyl-carrier protein] => Butyryl-[acp]. Butyryl-[acp] + NAD+ <=> But-2-enoyl-[acyl-carrier protein] + NADH + H+ (R04429, EC 2.3.1.-). Catalysed by fatty acid synthase, bacteria type: IM25_14175.
Step 5: Butyryl-[acp] + Malonyl-[acyl-carrier protein] => 3-Oxohexanoyl-[acp]. Butyryl-[acp] + Malonyl-[acyl-carrier protein] <=> 3-Oxohexanoyl-[acp] + CO2 + Acyl-carrier protein (R04952, EC 2.3.1.-). Catalysed by fatty acid synthase, bacteria type: IM25_14175.
Step 6: 3-Oxohexanoyl-[acp] => (3R)-3-Hydroxyhexanoyl-[acyl-carrier protein]. (3R)-3-Hydroxyhexanoyl-[acyl-carrier protein] + NADP+ <=> 3-Oxohexanoyl-[acp] + NADPH + H+ (R04953, EC 1.1.1.100, 2.3.1.-). Catalysed by 3-oxoacyl-[acyl-carrier protein] reductase: IM25_03190, IM25_04520, IM25_04675, IM25_05485, IM25_08990, IM25_12785, IM25_12955, IM25_17640; fatty acid synthase, bacteria type: IM25_14175.
Step 7: (3R)-3-Hydroxyhexanoyl-[acyl-carrier protein] => trans-Hex-2-enoyl-[acp]. (3R)-3-Hydroxyhexanoyl-[acyl-carrier protein] <=> trans-Hex-2-enoyl-[acp] + H2O (R04954, EC 2.3.1.-). Catalysed by fatty acid synthase, bacteria type: IM25_14175.
Step 8: trans-Hex-2-enoyl-[acp] => Hexanoyl-[acp]. Hexanoyl-[acp] + NAD+ <=> trans-Hex-2-enoyl-[acp] + NADH + H+ (R04955, EC 2.3.1.-). Catalysed by fatty acid synthase, bacteria type: IM25_14175.
Step 9: Hexanoyl-[acp] + Malonyl-[acyl-carrier protein] => 3-Oxooctanoyl-[acp]. Hexanoyl-[acp] + Malonyl-[acyl-carrier protein] <=> 3-Oxooctanoyl-[acp] + CO2 + Acyl-carrier protein (R04957, EC 2.3.1.-). Catalysed by fatty acid synthase, bacteria type: IM25_14175.
Step 10: 3-Oxooctanoyl-[acp] => (3R)-3-Hydroxyoctanoyl-[acyl-carrier protein]. (3R)-3-Hydroxyoctanoyl-[acyl-carrier protein] + NADP+ <=> 3-Oxooctanoyl-[acp] + NADPH + H+ (R04536, EC 1.1.1.100, 2.3.1.-). Catalysed by 3-oxoacyl-[acyl-carrier protein] reductase: IM25_03190, IM25_04520, IM25_04675, IM25_05485, IM25_08990, IM25_12785, IM25_12955, IM25_17640; fatty acid synthase, bacteria type: IM25_14175.
Step 11: (3R)-3-Hydroxyoctanoyl-[acyl-carrier protein] => trans-Oct-2-enoyl-[acp]. (3R)-3-Hydroxyoctanoyl-[acyl-carrier protein] <=> trans-Oct-2-enoyl-[acp] + H2O (R04537, EC 2.3.1.-). Catalysed by fatty acid synthase, bacteria type: IM25_14175.
Step 12: trans-Oct-2-enoyl-[acp] => Octanoyl-[acp]. Octanoyl-[acp] + NAD+ <=> trans-Oct-2-enoyl-[acp] + NADH + H+ (R04958, EC 2.3.1.-). Catalysed by fatty acid synthase, bacteria type: IM25_14175.
Step 13: Octanoyl-[acp] + Malonyl-[acyl-carrier protein] => 3-Oxodecanoyl-[acp]. Octanoyl-[acp] + Malonyl-[acyl-carrier protein] <=> 3-Oxodecanoyl-[acp] + CO2 + Acyl-carrier protein (R04960, EC 2.3.1.-). Catalysed by fatty acid synthase, bacteria type: IM25_14175.
Step 14: 3-Oxodecanoyl-[acp] => (3R)-3-Hydroxydecanoyl-[acyl-carrier protein]. (3R)-3-Hydroxydecanoyl-[acyl-carrier protein] + NADP+ <=> 3-Oxodecanoyl-[acp] + NADPH (R04534, EC 1.1.1.100, 2.3.1.-). Catalysed by 3-oxoacyl-[acyl-carrier protein] reductase: IM25_03190, IM25_04520, IM25_04675, IM25_05485, IM25_08990, IM25_12785, IM25_12955, IM25_17640; fatty acid synthase, bacteria type: IM25_14175.
Step 15: (3R)-3-Hydroxydecanoyl-[acyl-carrier protein] => trans-Dec-2-enoyl-[acp]. (3R)-3-Hydroxydecanoyl-[acyl-carrier protein] <=> trans-Dec-2-enoyl-[acp] + H2O (R04535, EC 2.3.1.-). Catalysed by fatty acid synthase, bacteria type: IM25_14175.
Step 16: trans-Dec-2-enoyl-[acp] => Decanoyl-[acp]. Decanoyl-[acp] + NAD+ <=> trans-Dec-2-enoyl-[acp] + NADH + H+ (R04961, EC 2.3.1.-). Catalysed by fatty acid synthase, bacteria type: IM25_14175.
Step 17: Decanoyl-[acp] + Malonyl-[acyl-carrier protein] => 3-Oxododecanoyl-[acp]. Decanoyl-[acp] + Malonyl-[acyl-carrier protein] <=> 3-Oxododecanoyl-[acp] + CO2 + Acyl-carrier protein (R04963, EC 2.3.1.-). Catalysed by fatty acid synthase, bacteria type: IM25_14175.
Step 18: 3-Oxododecanoyl-[acp] => (3R)-3-Hydroxydodecanoyl-[acyl-carrier protein]. (3R)-3-Hydroxydodecanoyl-[acyl-carrier protein] + NADP+ <=> 3-Oxododecanoyl-[acp] + NADPH + H+ (R04964, EC 1.1.1.100, 2.3.1.-). Catalysed by 3-oxoacyl-[acyl-carrier protein] reductase: IM25_03190, IM25_04520, IM25_04675, IM25_05485, IM25_08990, IM25_12785, IM25_12955, IM25_17640; fatty acid synthase, bacteria type: IM25_14175.
Step 19: (3R)-3-Hydroxydodecanoyl-[acyl-carrier protein] => trans-Dodec-2-enoyl-[acp]. (3R)-3-Hydroxydodecanoyl-[acyl-carrier protein] <=> trans-Dodec-2-enoyl-[acp] + H2O (R04965, EC 2.3.1.-). Catalysed by fatty acid synthase, bacteria type: IM25_14175.
Step 20: trans-Dodec-2-enoyl-[acp] => Dodecanoyl-[acyl-carrier protein]. Dodecanoyl-[acyl-carrier protein] + NAD+ <=> trans-Dodec-2-enoyl-[acp] + NADH + H+ (R04724, EC 2.3.1.-). Catalysed by fatty acid synthase, bacteria type: IM25_14175.
Step 21: Dodecanoyl-[acyl-carrier protein] + Malonyl-[acyl-carrier protein] => 3-Oxotetradecanoyl-[acp]. Dodecanoyl-[acyl-carrier protein] + Malonyl-[acyl-carrier protein] <=> 3-Oxotetradecanoyl-[acp] + CO2 + Acyl-carrier protein (R04726, EC 2.3.1.-). Catalysed by fatty acid synthase, bacteria type: IM25_14175.
Step 22: 3-Oxotetradecanoyl-[acp] => (3R)-3-Hydroxytetradecanoyl-[acyl-carrier protein]. (3R)-3-Hydroxytetradecanoyl-[acyl-carrier protein] + NADP+ <=> 3-Oxotetradecanoyl-[acp] + NADPH + H+ (R04566, EC 1.1.1.100, 2.3.1.-). Catalysed by 3-oxoacyl-[acyl-carrier protein] reductase: IM25_03190, IM25_04520, IM25_04675, IM25_05485, IM25_08990, IM25_12785, IM25_12955, IM25_17640; fatty acid synthase, bacteria type: IM25_14175.
Step 23: (3R)-3-Hydroxytetradecanoyl-[acyl-carrier protein] => trans-Tetradec-2-enoyl-[acp]. (3R)-3-Hydroxytetradecanoyl-[acyl-carrier protein] <=> trans-Tetradec-2-enoyl-[acp] + H2O (R04568, EC 2.3.1.-). Catalysed by fatty acid synthase, bacteria type: IM25_14175.
Step 24: trans-Tetradec-2-enoyl-[acp] => Tetradecanoyl-[acp]. Tetradecanoyl-[acp] + NAD+ <=> trans-Tetradec-2-enoyl-[acp] + NADH + H+ (R04966, EC 2.3.1.-). Catalysed by fatty acid synthase, bacteria type: IM25_14175.
Step 25: Tetradecanoyl-[acp] + Malonyl-[acyl-carrier protein] => 3-Oxohexadecanoyl-[acp]. Tetradecanoyl-[acp] + Malonyl-[acyl-carrier protein] <=> 3-Oxohexadecanoyl-[acp] + CO2 + Acyl-carrier protein (R04968, EC 2.3.1.-). Catalysed by fatty acid synthase, bacteria type: IM25_14175.
Step 26: 3-Oxohexadecanoyl-[acp] => (3R)-3-Hydroxypalmitoyl-[acyl-carrier protein]. (3R)-3-Hydroxypalmitoyl-[acyl-carrier protein] + NADP+ <=> 3-Oxohexadecanoyl-[acp] + NADPH + H+ (R04543, EC 1.1.1.100, 2.3.1.-). Catalysed by 3-oxoacyl-[acyl-carrier protein] reductase: IM25_03190, IM25_04520, IM25_04675, IM25_05485, IM25_08990, IM25_12785, IM25_12955, IM25_17640; fatty acid synthase, bacteria type: IM25_14175.
Step 27: (3R)-3-Hydroxypalmitoyl-[acyl-carrier protein] => trans-Hexadec-2-enoyl-[acp]. (3R)-3-Hydroxypalmitoyl-[acyl-carrier protein] <=> trans-Hexadec-2-enoyl-[acp] + H2O (R04544, EC 2.3.1.-). Catalysed by fatty acid synthase, bacteria type: IM25_14175.
Step 28: trans-Hexadec-2-enoyl-[acp] => Hexadecanoyl-[acp]. Hexadecanoyl-[acp] + NAD+ <=> trans-Hexadec-2-enoyl-[acp] + NADH + H+ (R04969, EC 2.3.1.-). Catalysed by fatty acid synthase, bacteria type: IM25_14175.

Reaction sequence 2
Step 1: Palmitoyl-CoA => trans-Hexadec-2-enoyl-CoA. Palmitoyl-CoA + FAD <=> trans-Hexadec-2-enoyl-CoA + FADH2 (R01279, EC 1.3.3.6, 1.3.8.7, 1.3.8.8). Catalysed by acyl-CoA oxidase: IM25_01165; acyl-CoA dehydrogenase: IM25_00795, IM25_03585, IM25_03605, IM25_04025, IM25_04530, IM25_04785, IM25_05225, IM25_05970, IM25_07270, IM25_10125, IM25_21590; long-chain-acyl-CoA dehydrogenase: IM25_05525, IM25_15670.
Step 2: trans-Hexadec-2-enoyl-CoA <=> (S)-3-Hydroxyhexadecanoyl-CoA. (S)-3-Hydroxyhexadecanoyl-CoA <=> trans-Hexadec-2-enoyl-CoA + H2O (R04738, EC 4.2.1.17). Catalysed by enoyl-CoA hydratase: IM25_13775, IM25_20955; 3-hydroxyacyl-CoA dehydrogenase / enoyl-CoA hydratase / 3-hydroxybutyryl-CoA epimerase: IM25_08045.
Step 3: (S)-3-Hydroxyhexadecanoyl-CoA <=> 3-Oxopalmitoyl-CoA. (S)-3-Hydroxyhexadecanoyl-CoA + NAD+ <=> 3-Oxopalmitoyl-CoA + NADH + H+ (R04737, EC 1.1.1.35). Catalysed by 3-hydroxyacyl-CoA dehydrogenase: IM25_21175; 3-hydroxyacyl-CoA dehydrogenase / enoyl-CoA hydratase / 3-hydroxybutyryl-CoA epimerase: IM25_08045.
Step 4: 3-Oxopalmitoyl-CoA <=> Tetradecanoyl-CoA + Acetyl-CoA. Tetradecanoyl-CoA + Acetyl-CoA <=> CoA + 3-Oxopalmitoyl-CoA (R03991, EC 2.3.1.16). Catalysed by acetyl-CoA acyltransferase: IM25_09000, IM25_09110, IM25_14575, IM25_05505, IM25_07250.
Step 5: Tetradecanoyl-CoA => trans-Tetradec-2-enoyl-CoA. Tetradecanoyl-CoA + FAD <=> trans-Tetradec-2-enoyl-CoA + FADH2 (R03990, EC 1.3.3.6, 1.3.8.7, 1.3.8.8). Catalysed by acyl-CoA oxidase: IM25_01165; acyl-CoA dehydrogenase: IM25_00795, IM25_03585, IM25_03605, IM25_04025, IM25_04530, IM25_04785, IM25_05225, IM25_05970, IM25_07270, IM25_10125, IM25_21590; long-chain-acyl-CoA dehydrogenase: IM25_05525, IM25_15670.
Step 6: trans-Tetradec-2-enoyl-CoA <=> (S)-3-Hydroxytetradecanoyl-CoA. (S)-3-Hydroxytetradecanoyl-CoA <=> trans-Tetradec-2-enoyl-CoA + H2O (R04740, EC 4.2.1.17). Catalysed by enoyl-CoA hydratase: IM25_13775, IM25_20955; 3-hydroxyacyl-CoA dehydrogenase / enoyl-CoA hydratase / 3-hydroxybutyryl-CoA epimerase: IM25_08045.
Step 7: (S)-3-Hydroxytetradecanoyl-CoA <=> 3-Oxotetradecanoyl-CoA. (S)-3-Hydroxytetradecanoyl-CoA + NAD+ <=> 3-Oxotetradecanoyl-CoA + NADH (R04739, EC 1.1.1.35). Catalysed by 3-hydroxyacyl-CoA dehydrogenase: IM25_21175; 3-hydroxyacyl-CoA dehydrogenase / enoyl-CoA hydratase / 3-hydroxybutyryl-CoA epimerase: IM25_08045.
Step 8: 3-Oxotetradecanoyl-CoA <=> Lauroyl-CoA + Acetyl-CoA. Lauroyl-CoA + Acetyl-CoA <=> CoA + 3-Oxotetradecanoyl-CoA (R03858, EC 2.3.1.16). Catalysed by acetyl-CoA acyltransferase: IM25_09000, IM25_09110, IM25_14575, IM25_05505, IM25_07250.
Step 9: Lauroyl-CoA => 2-trans-Dodecenoyl-CoA. Lauroyl-CoA + FAD <=> 2-trans-Dodecenoyl-CoA + FADH2 (R03857, EC 1.3.3.6, 1.3.8.7, 1.3.8.8). Catalysed by acyl-CoA oxidase: IM25_01165; acyl-CoA dehydrogenase: IM25_00795, IM25_03585, IM25_03605, IM25_04025, IM25_04530, IM25_04785, IM25_05225, IM25_05970, IM25_07270, IM25_10125, IM25_21590; long-chain-acyl-CoA dehydrogenase: IM25_05525, IM25_15670.
Step 10: 2-trans-Dodecenoyl-CoA <=> (S)-3-Hydroxydodecanoyl-CoA. (S)-3-Hydroxydodecanoyl-CoA <=> 2-trans-Dodecenoyl-CoA + H2O (R04170, EC 4.2.1.17). Catalysed by enoyl-CoA hydratase: IM25_13775, IM25_20955; 3-hydroxyacyl-CoA dehydrogenase / enoyl-CoA hydratase / 3-hydroxybutyryl-CoA epimerase: IM25_08045.
Step 11: (S)-3-Hydroxydodecanoyl-CoA <=> 3-Oxododecanoyl-CoA. (S)-3-Hydroxydodecanoyl-CoA + NAD+ <=> 3-Oxododecanoyl-CoA + NADH + H+ (R04741, EC 1.1.1.35). Catalysed by 3-hydroxyacyl-CoA dehydrogenase: IM25_21175; 3-hydroxyacyl-CoA dehydrogenase / enoyl-CoA hydratase / 3-hydroxybutyryl-CoA epimerase: IM25_08045.
Step 12: 3-Oxododecanoyl-CoA <=> Decanoyl-CoA + Acetyl-CoA. Decanoyl-CoA + Acetyl-CoA <=> CoA + 3-Oxododecanoyl-CoA (R04742, EC 2.3.1.16). Catalysed by acetyl-CoA acyltransferase: IM25_09000, IM25_09110, IM25_14575, IM25_05505, IM25_07250.
Step 13: Decanoyl-CoA => trans-Dec-2-enoyl-CoA. Decanoyl-CoA + FAD <=> trans-Dec-2-enoyl-CoA + FADH2 (R04754, EC 1.3.3.6, 1.3.8.7, 1.3.8.8). Catalysed by acyl-CoA oxidase: IM25_01165; acyl-CoA dehydrogenase: IM25_00795, IM25_03585, IM25_03605, IM25_04025, IM25_04530, IM25_04785, IM25_05225, IM25_05970, IM25_07270, IM25_10125, IM25_21590; long-chain-acyl-CoA dehydrogenase: IM25_05525, IM25_15670.
Step 14: trans-Dec-2-enoyl-CoA <=> (S)-Hydroxydecanoyl-CoA. (S)-Hydroxydecanoyl-CoA <=> trans-Dec-2-enoyl-CoA + H2O (R04744, EC 4.2.1.17). Catalysed by enoyl-CoA hydratase: IM25_13775, IM25_20955; 3-hydroxyacyl-CoA dehydrogenase / enoyl-CoA hydratase / 3-hydroxybutyryl-CoA epimerase: IM25_08045.
Step 15: (S)-Hydroxydecanoyl-CoA <=> 3-Oxodecanoyl-CoA. (S)-Hydroxydecanoyl-CoA + NAD+ <=> 3-Oxodecanoyl-CoA + NADH + H+ (R04743, EC 1.1.1.35). Catalysed by 3-hydroxyacyl-CoA dehydrogenase: IM25_21175.
Step 16: 3-Oxodecanoyl-CoA <=> Octanoyl-CoA + Acetyl-CoA. Octanoyl-CoA + Acetyl-CoA <=> CoA + 3-Oxodecanoyl-CoA (R03778, EC 2.3.1.16). Catalysed by acetyl-CoA acyltransferase: IM25_09000, IM25_09110, IM25_14575, IM25_05505, IM25_07250.
Step 17: Octanoyl-CoA => trans-Oct-2-enoyl-CoA. Octanoyl-CoA + FAD <=> trans-Oct-2-enoyl-CoA + FADH2 (R03777, EC 1.3.3.6, 1.3.8.7, 1.3.8.8). Catalysed by acyl-CoA oxidase: IM25_01165; acyl-CoA dehydrogenase: IM25_00795, IM25_03585, IM25_03605, IM25_04025, IM25_04530, IM25_04785, IM25_05225, IM25_05970, IM25_07270, IM25_10125, IM25_21590; long-chain-acyl-CoA dehydrogenase: IM25_05525, IM25_15670.
Step 18: trans-Oct-2-enoyl-CoA <=> (S)-3-Hydroxyoctanoyl-CoA. (S)-3-Hydroxyoctanoyl-CoA <=> trans-Oct-2-enoyl-CoA + H2O (R04746, EC 4.2.1.17). Catalysed by enoyl-CoA hydratase: IM25_13775, IM25_20955; 3-hydroxyacyl-CoA dehydrogenase / enoyl-CoA hydratase / 3-hydroxybutyryl-CoA epimerase: IM25_08045.
Step 19: (S)-3-Hydroxyoctanoyl-CoA <=> 3-Oxooctanoyl-CoA. (S)-3-Hydroxyoctanoyl-CoA + NAD+ <=> 3-Oxooctanoyl-CoA + NADH + H+ (R04745, EC 1.1.1.35). Catalysed by 3-hydroxyacyl-CoA dehydrogenase: IM25_21175; 3-hydroxyacyl-CoA dehydrogenase / enoyl-CoA hydratase / 3-hydroxybutyryl-CoA epimerase: IM25_08045.
Step 20: 3-Oxooctanoyl-CoA <=> Hexanoyl-CoA + Acetyl-CoA. Hexanoyl-CoA + Acetyl-CoA <=> CoA + 3-Oxooctanoyl-CoA (R04747, EC 2.3.1.16). Catalysed by acetyl-CoA acyltransferase: IM25_09000, IM25_09110, IM25_14575, IM25_05505, IM25_07250.
Step 21: Hexanoyl-CoA => trans-Hex-2-enoyl-CoA. Hexanoyl-CoA + FAD <=> trans-Hex-2-enoyl-CoA + FADH2 (R04751, EC 1.3.3.6, 1.3.8.7, 1.3.8.8). Catalysed by acyl-CoA oxidase: IM25_01165; acyl-CoA dehydrogenase: IM25_00795, IM25_03585, IM25_03605, IM25_04025, IM25_04530, IM25_04785, IM25_05225, IM25_05970, IM25_07270, IM25_10125, IM25_21590; long-chain-acyl-CoA dehydrogenase: IM25_05525, IM25_15670.
Step 22: trans-Hex-2-enoyl-CoA <=> (S)-Hydroxyhexanoyl-CoA. (S)-Hydroxyhexanoyl-CoA <=> trans-Hex-2-enoyl-CoA + H2O (R04749, EC 4.2.1.17). Catalysed by enoyl-CoA hydratase: IM25_13775, IM25_20955; 3-hydroxyacyl-CoA dehydrogenase / enoyl-CoA hydratase / 3-hydroxybutyryl-CoA epimerase: IM25_08045.
Step 23: (S)-Hydroxyhexanoyl-CoA <=> 3-Oxohexanoyl-CoA. (S)-Hydroxyhexanoyl-CoA + NAD+ <=> 3-Oxohexanoyl-CoA + NADH + H+ (R04748, EC 1.1.1.35). Catalysed by 3-hydroxyacyl-CoA dehydrogenase: IM25_21175; 3-hydroxyacyl-CoA dehydrogenase / enoyl-CoA hydratase / 3-hydroxybutyryl-CoA epimerase: IM25_08045.
Step 24: 3-Oxohexanoyl-CoA <=> Butanoyl-CoA + Acetyl-CoA. Acetyl-CoA + Butanoyl-CoA <=> CoA + 3-Oxohexanoyl-CoA (R01177, EC 2.3.1.16, 2.3.1.9). Catalysed by acetyl-CoA C-acetyltransferase: IM25_03185, IM25_04755, IM25_05480, IM25_08040, IM25_09000, IM25_09110, IM25_09155, IM25_11280, IM25_13550, IM25_14035, IM25_14575; acetyl-CoA acyltransferase: IM25_09000, IM25_09110, IM25_14575, IM25_05505, IM25_07250.
Step 25: Butanoyl-CoA <=> Crotonoyl-CoA. Butanoyl-CoA + FAD <=> FADH2 + Crotonoyl-CoA (R01175, EC 1.3.3.6, 1.3.8.7). Catalysed by acyl-CoA oxidase: IM25_01165; acyl-CoA dehydrogenase: IM25_00795, IM25_03585, IM25_03605, IM25_04025, IM25_04530, IM25_04785, IM25_05225, IM25_05970, IM25_07270, IM25_10125, IM25_21590.
Step 26: Crotonoyl-CoA <=> (S)-3-Hydroxybutanoyl-CoA. (S)-3-Hydroxybutanoyl-CoA <=> Crotonoyl-CoA + H2O (R03026, EC 4.2.1.17). Catalysed by enoyl-CoA hydratase: IM25_13775, IM25_20955; 3-hydroxyacyl-CoA dehydrogenase / enoyl-CoA hydratase / 3-hydroxybutyryl-CoA epimerase: IM25_08045.
Step 27: (S)-3-Hydroxybutanoyl-CoA <=> Acetoacetyl-CoA. (S)-3-Hydroxybutanoyl-CoA + NAD+ <=> Acetoacetyl-CoA + NADH + H+ (R01975, EC 1.1.1.35). Catalysed by 3-hydroxyacyl-CoA dehydrogenase: IM25_21175; 3-hydroxyacyl-CoA dehydrogenase / enoyl-CoA hydratase / 3-hydroxybutyryl-CoA epimerase: IM25_08045.
Step 28: Acetoacetyl-CoA <=> Acetyl-CoA. 2 Acetyl-CoA <=> CoA + Acetoacetyl-CoA (R00238, EC 2.3.1.16, 2.3.1.9). Catalysed by acetyl-CoA C-acetyltransferase: IM25_03185, IM25_04755, IM25_05480, IM25_08040, IM25_09000, IM25_09110, IM25_09155, IM25_11280, IM25_13550, IM25_14035, IM25_14575; acetyl-CoA acyltransferase: IM25_09000, IM25_09110, IM25_14575, IM25_05505, IM25_07250.

Reaction sequence 3
Step 1: Acetyl-CoA => Malonyl-CoA. ATP + Acetyl-CoA + HCO3- <=> ADP + Orthophosphate + Malonyl-CoA (R00742, EC 6.4.1.2). Catalysed by acetyl-CoA carboxylase biotin carboxyl carrier protein: IM25_21810; acetyl-CoA/propionyl-CoA/long-chain acyl-CoA carboxylase, biotin carboxylase, biotin carboxyl carrier protein: IM25_22110; acetyl-CoA/propionyl-CoA carboxylase carboxyl transferase subunit: IM25_20250.
Step 2: Malonyl-CoA => Malonyl-[acyl-carrier protein]. Malonyl-CoA + Acyl-carrier protein <=> CoA + Malonyl-[acyl-carrier protein] (R01626, EC 2.3.1.39, 2.3.1.-). Catalysed by [acyl-carrier-protein] S-malonyltransferase: IM25_20235; fatty acid synthase, bacteria type: IM25_14175.
Step 3: From the substrate of step 1: Acetyl-CoA => Acetyl-[acyl-carrier protein]. Acetyl-CoA + Acyl-carrier protein <=> CoA + Acetyl-[acyl-carrier protein] (R01624, EC 2.3.1.-). Catalysed by fatty acid synthase, bacteria type: IM25_14175.
Step 4: Acetyl-[acyl-carrier protein] + Malonyl-[acyl-carrier protein] => Acetoacetyl-[acp]. Reaction R04355 (IM25_14175), as in step 1 of reaction sequence 1.
  Alternative to steps 3-4: Acetyl-CoA + Malonyl-[acyl-carrier protein] => Acetoacetyl-[acp]. Acetyl-CoA + Malonyl-[acyl-carrier protein] <=> Acetoacetyl-[acp] + CoA + CO2 (R10707, EC 2.3.1.180). Catalysed by 3-oxoacyl-[acyl-carrier-protein] synthase III: IM25_12780.

Further reactions
  (6Z,9Z,12Z,15Z,18Z,21Z)-Tetracosahexaenoyl-CoA => (2E,6Z,9Z,12Z,15Z,18Z,21Z)-Tetracosaheptaenoyl-CoA. (6Z,9Z,12Z,15Z,18Z,21Z)-Tetracosahexaenoyl-CoA + Oxygen <=> (2E,6Z,9Z,12Z,15Z,18Z,21Z)-Tetracosaheptaenoyl-CoA + Hydrogen peroxide (R07934, EC 1.3.3.6). Catalysed by acyl-CoA oxidase: IM25_01165.
  (6Z,9Z,12Z,15Z,18Z)-Tetracosapentaenoyl-CoA => (2E,6Z,9Z,12Z,15Z,18Z)-Tetracosahexaenoyl-CoA. (6Z,9Z,12Z,15Z,18Z)-Tetracosapentaenoyl-CoA + Oxygen <=> (2E,6Z,9Z,12Z,15Z,18Z)-Tetracosahexaenoyl-CoA + Hydrogen peroxide (R07950, EC 1.3.3.6). Catalysed by acyl-CoA oxidase: IM25_01165.
  Hexadecanoic acid => Palmitoyl-CoA. ATP + Hexadecanoic acid + CoA <=> AMP + Palmitoyl-CoA + Diphosphate (R01280, EC 6.2.1.3). Catalysed by long-chain-fatty-acid---CoA ligase: IM25_05195, IM25_05240, IM25_05495, IM25_06945, IM25_12565, IM25_12600, IM25_13575, IM25_21160.
  Hexadecanoyl-[acp] => 3-Oxostearoyl-[acp]. Hexadecanoyl-[acp] + Malonyl-[acyl-carrier protein] <=> 3-Oxostearoyl-[acp] + Acyl-carrier protein + CO2 (R07762, EC 2.3.1.-). Catalysed by fatty acid synthase, bacteria type: IM25_14175.
  3-Oxostearoyl-[acp] => (3R)-3-Hydroxyoctadecanoyl-[acyl-carrier protein]. 3-Oxostearoyl-[acp] + NADPH + H+ <=> (3R)-3-Hydroxyoctadecanoyl-[acyl-carrier protein] + NADP+ (R07763, EC 1.1.1.100, 2.3.1.-). Catalysed by 3-oxoacyl-[acyl-carrier protein] reductase: IM25_03190, IM25_04520, IM25_04675, IM25_05485, IM25_08990, IM25_12785, IM25_12955, IM25_17640; fatty acid synthase, bacteria type: IM25_14175.
  (3R)-3-Hydroxyoctadecanoyl-[acyl-carrier protein] => (2E)-Octadecenoyl-[acp]. (3R)-3-Hydroxyoctadecanoyl-[acyl-carrier protein] <=> (2E)-Octadecenoyl-[acp] + H2O (R07764, EC 2.3.1.-). Catalysed by fatty acid synthase, bacteria type: IM25_14175.
  (2E)-Octadecenoyl-[acp] => Octadecanoyl-[acyl-carrier protein]. (2E)-Octadecenoyl-[acp] + NADH + H+ <=> Octadecanoyl-[acyl-carrier protein] + NAD+ (R07765, EC 2.3.1.-). Catalysed by fatty acid synthase, bacteria type: IM25_14175.
  Links Octadecanoyl-[acyl-carrier protein] and Oleoyl-[acyl-carrier protein]. Octadecanoyl-[acyl-carrier protein] + 2 Reduced ferredoxin + Oxygen + 2 H+ <=> Oleoyl-[acyl-carrier protein] + 2 Oxidized ferredoxin + 2 H2O (R03370, EC 1.14.19.2). Catalysed by acyl-[acyl-carrier protein] desaturase: IM25_09790.
  Hexadecanoyl-[acp] => Palmitoyl-CoA. Hexadecanoyl-[acp] + CoA <=> Palmitoyl-CoA + Acyl-carrier protein (R10700, EC 2.3.1.-). Catalysed by fatty acid synthase, bacteria type: IM25_14175.
  Links Stearoyl-CoA and Oleoyl-CoA. Stearoyl-CoA + NADPH + H+ + Oxygen <=> Oleoyl-CoA + NADP+ + 2 H2O (R12048, EC 1.14.19.-). Catalysed by NADPH-dependent stearoyl-CoA 9-desaturase: IM25_01645, IM25_14300, IM25_21845.

This pathway is Fatty acid metabolism - Rhodococcus sp. p52.
KEGG pathway rhq01212
Class: Pathway map

Modules complete in this genome
  beta-Oxidation, acyl-CoA synthesis (M00086)
  Fatty acid biosynthesis, initiation (M00082)
  Fatty acid biosynthesis, elongation (M00083)
  beta-Oxidation (M00087)
